Bifidobacterium shunt in an organism or community that the file does not name
Subsystem of CG (cumbof/muODE), a genome-scale metabolic model of an organism or community that the file does not name. It holds 71 reactions and 15 genes.

- D-Glucose + ATP => H+ + ADP + D-glucose-6-phosphate in the cytosol. ATP:D-glucose 6-phosphotransferase (EC 2.7.1.1, 2.7.1.2), encoded by CP102272_1_447. KEGG R00299; MetaNetX MNXR100612.
- D-glucose-6-phosphate <=> D-fructose-6-phosphate in the cytosol. D-glucose-6-phosphate aldose-ketose-isomerase (EC 5.3.1.9), encoded by CP102272_1_1750 or CP102272_1_242. KEGG R00771; MetaNetX MNXR106678.
- D-fructose-6-phosphate + Glyceraldehyde3-phosphate <=> D-Xylulose5-phosphate + D-Erythrose4-phosphate in the cytosol. D-Fructose 6-phosphate:D-glyceraldehyde-3-phosphate glycolaldehyde transferase (EC 2.2.1.1), encoded by CP102272_1_151. KEGG R01067; MetaNetX MNXR106812.
- D-Ribulose5-phosphate <=> D-Xylulose5-phosphate in the cytosol. D-Ribulose-5-phosphate 3-epimerase (EC 5.1.3.1), encoded by CP102272_1_3253. KEGG R01529; MetaNetX MNXR104083.
- Glyceraldehyde3-phosphate + Sedoheptulose7-phosphate <=> ribose-5-phosphate + D-Xylulose5-phosphate in the cytosol. Sedoheptulose-7-phosphate:D-glyceraldehyde-3-phosphate glycolaldehyde transferase (EC 2.2.1.1), encoded by CP102272_1_151. MetaNetX MNXR107105.
- ribose-5-phosphate <=> D-Ribulose5-phosphate in the cytosol. D-ribose-5-phosphate aldose-ketose-isomerase (EC 5.3.1.6), no gene assigned. MetaNetX MNXR106809.
- alpha-D-Ribose 5-phosphate <=> D-Ribulose5-phosphate in the cytosol. D-ribose-5-phosphate aldose-ketose-isomerase (EC 5.3.1.6), no gene assigned.
- ribose-5-phosphate + Aminofructose 6-phosphate <=> Sedoheptulose7-phosphate + Iminoerythrose 4-phosphate in the cytosol. sedoheptulose-7-phosphate:D-glyceraldehyde-3-phosphate glycolaldehydetransferase (EC 2.2.1.1), encoded by CP102272_1_151. MetaNetX MNXR110376.
- Glyceraldehyde3-phosphate + Sedoheptulose7-phosphate <=> D-fructose-6-phosphate + D-Erythrose4-phosphate in the cytosol. sedoheptulose-7-phosphate:D-glyceraldehyde-3-phosphate glyceronetransferase (EC 2.2.1.2), encoded by CP102272_1_152 or CP102272_1_5229. KEGG R08575; MetaNetX MNXR112107.
- beta-D-Glucose 6-phosphate <=> D-fructose-6-phosphate in the cytosol. beta-D-Glucose 6-phosphate ketol-isomerase (EC 5.3.1.9), encoded by CP102272_1_1750 or CP102272_1_242.
- Glyceraldehyde3-phosphate + 6-O-phosphonato-beta-D-fructofuranose <=> D-Xylulose5-phosphate + D-Erythrose4-phosphate in the cytosol. beta-D-Fructose 6-phosphate:D-glyceraldehyde-3-phosphate glycolaldehyde transferase (EC 2.2.1.1), encoded by CP102272_1_151.
- TPP + D-Xylulose5-phosphate <=> Glyceraldehyde3-phosphate + 2-(1,2-Dihydroxyethyl)-TPP in the cytosol. D-xylulose-5-phosphate:thiamin diphosphate glycolaldehydetransferase (EC 2.2.1.1), encoded by CP102272_1_151. KEGG R06861; MetaNetX MNXR110598.
- Phosphate + NAD + Glyceraldehyde3-phosphate <=> H+ + NADH + 1,3-Bisphospho-D-glycerate in the cytosol. D-Glyceraldehyde-3-phosphate:NAD+ oxidoreductase(phosphorylating) (EC 1.2.1.12), encoded by CP102272_1_4016. KEGG R01061; MetaNetX MNXR100040.
- ATP + 3-Phosphoglycerate <=> ADP + 1,3-Bisphospho-D-glycerate in the cytosol. ATP:3-phospho-D-glycerate 1-phosphotransferase (EC 2.7.2.3), encoded by CP102272_1_4015. KEGG R01512; MetaNetX MNXR102538.
- Glyceraldehyde3-phosphate + Sedoheptulose7-phosphate <=> D-Xylulose5-phosphate + alpha-D-Ribose 5-phosphate in the cytosol. Sedoheptulose-7-phosphate:D-glyceraldehyde-3-phosphate glycolaldehyde transferase (EC 2.2.1.1), encoded by CP102272_1_151.
- Aminofructose 6-phosphate + alpha-D-Ribose 5-phosphate <=> Sedoheptulose7-phosphate + Iminoerythrose 4-phosphate in the cytosol. sedoheptulose-7-phosphate:D-glyceraldehyde-3-phosphate glycolaldehydetransferase (EC 2.2.1.1), encoded by CP102272_1_151.
- TPP + Sedoheptulose7-phosphate <=> ribose-5-phosphate + 2-(1,2-Dihydroxyethyl)-TPP in the cytosol. D-Sedoheptulose-7-phosphate:thiamin diphosphate glycolaldehydetransferase (EC 2.2.1.1), encoded by CP102272_1_151. MetaNetX MNXR110600.
- TPP + Sedoheptulose7-phosphate <=> 2-(1,2-Dihydroxyethyl)-TPP + alpha-D-Ribose 5-phosphate in the cytosol. D-Sedoheptulose-7-phosphate:thiamin diphosphate glycolaldehydetransferase (EC 2.2.1.1), encoded by CP102272_1_151.
- D-glucose-6-phosphate <=> beta-D-Glucose 6-phosphate in the cytosol. alpha-D-Glucose 6-phosphate ketol-isomerase (EC 5.3.1.9), encoded by CP102272_1_1750 or CP102272_1_242.
- ATP + Acetate <=> ADP + Acetylphosphate in the cytosol. ATP:acetate phosphotransferase (EC 2.7.2.1), encoded by CP102272_1_2042 or CP102272_1_3033. KEGG R00315; MetaNetX MNXR95269.
- 2-Phospho-D-glycerate <=> H2O + Phosphoenolpyruvate in the cytosol. 2-phospho-D-glycerate hydro-lyase (phosphoenolpyruvate-forming) (EC 4.2.1.11), encoded by CP102272_1_1872. KEGG R00658; MetaNetX MNXR97932.
- H+ + ADP + Phosphoenolpyruvate => Pyruvate + ATP in the cytosol. ATP:pyruvate 2-O-phosphotransferase (EC 2.7.1.40), encoded by CP102272_1_4702. KEGG R00200; MetaNetX MNXR103371.
- NAD + L-Lactate <=> H+ + Pyruvate + NADH in the cytosol. (S)-Lactate:NAD+ oxidoreductase (EC 1.1.1.27), encoded by CP102272_1_4260. KEGG R00703; MetaNetX MNXR101040.
- H+ + Phosphoenolpyruvate + GDP => Pyruvate + GTP in the cytosol. GTP:pyruvate 2-O-phosphotransferase (EC 2.7.1.40), encoded by CP102272_1_4702. KEGG R00430; MetaNetX MNXR100460.
- H+ + Phosphoenolpyruvate + CDP => Pyruvate + CTP in the cytosol. CTP:pyruvate 2-O-phosphotransferase (EC 2.7.1.40), encoded by CP102272_1_4702. KEGG R00572; MetaNetX MNXR103373.
- H+ + UDP + Phosphoenolpyruvate => Pyruvate + UTP in the cytosol. UTP:pyruvate 2-O-phosphotransferase (EC 2.7.1.40), encoded by CP102272_1_4702. KEGG R00659; MetaNetX MNXR103372.
- H+ + Phosphoenolpyruvate + IDP => Pyruvate + ITP in the cytosol. ITP:pyruvate 2-O-phosphotransferase (EC 2.7.1.40), encoded by CP102272_1_4702. KEGG R00724; MetaNetX MNXR103374.
- D-Glucose + ITP => H+ + D-glucose-6-phosphate + IDP in the cytosol. ITP:D-glucose 6-phosphotransferase (EC 2.7.1.1, 2.7.1.2), encoded by CP102272_1_447. KEGG R00725; MetaNetX MNXR105324.
- ITP + D-Fructose => H+ + IDP + D-fructose-6-phosphate in the cytosol. ITP:D-fructose 6-phosphotransferase (EC 2.7.1.1, 2.7.1.2), encoded by CP102272_1_447. KEGG R00876; MetaNetX MNXR106729.
- ITP + D-Mannose => H+ + IDP + D-mannose-6-phosphate in the cytosol. ITP:D-mannose 6-phosphotransferase (EC 2.7.1.1, 2.7.1.2), encoded by CP102272_1_447. KEGG R01327; MetaNetX MNXR105328.
- ITP + GLUM => H+ + IDP + D-Glucosamine phosphate in the cytosol. ITP:D-glucosamine 6-phosphotransferase (EC 2.7.1.1, 2.7.1.2), encoded by CP102272_1_447. KEGG R01964; MetaNetX MNXR105330.
- ITP + D-Hexose => IDP + D-Hexose 6-phosphate in the cytosol. ITP:D-hexose 6-phosphotransferase (EC 2.7.1.1, 2.7.1.2), encoded by CP102272_1_447. KEGG R02849; MetaNetX MNXR107774.
- ITP + Sorbitol => H+ + IDP + Sorbitol 6-phosphate in the cytosol. ITP:D-hexose 6-phosphotransferase (EC 2.7.1.1, 2.7.1.2), encoded by CP102272_1_447. KEGG R02867; MetaNetX MNXR107788.
- ITP + ALPHA-D-GLUCOSE => H+ + IDP + 6-O-phosphonato-alpha-D-glucopyranose in the cytosol. ITP:D-glucose 6-phosphotransferase (EC 2.7.1.1, 2.7.1.2), encoded by CP102272_1_447.
- 6-O-phosphonato-alpha-D-glucopyranose <=> 6-O-phosphonato-beta-D-fructofuranose in the cytosol. alpha-D-Glucose 6-phosphate ketol-isomerase (EC 5.3.1.9), encoded by CP102272_1_1750 or CP102272_1_242.
- beta-D-Glucose + ITP => H+ + IDP + beta-D-Glucose 6-phosphate in the cytosol. ITP:D-glucose 6-phosphotransferase (EC 2.7.1.1, 2.7.1.2), encoded by CP102272_1_447.
- ITP + D-Fructose => H+ + IDP + 6-O-phosphonato-beta-D-fructofuranose in the cytosol. ITP:D-fructose 6-phosphotransferase (EC 2.7.1.1, 2.7.1.2), encoded by CP102272_1_447.
- ITP + ALPHA-D-MANNOSE => H+ + IDP + D-mannose-6-phosphate in the cytosol. ITP:D-mannose 6-phosphotransferase (EC 2.7.1.1, 2.7.1.2), encoded by CP102272_1_447.
- ITP + beta-D-Mannose => H+ + IDP + D-mannose-6-phosphate in the cytosol. ITP:D-mannose 6-phosphotransferase (EC 2.7.1.1, 2.7.1.2), encoded by CP102272_1_447.
- ITP + beta-D-Glucosamine => H+ + IDP + D-Glucosamine phosphate in the cytosol. ITP:D-glucosamine 6-phosphotransferase (EC 2.7.1.1, 2.7.1.2), encoded by CP102272_1_447.
- H+ + Phosphoenolpyruvate + dADP => Pyruvate + dATP in the cytosol. dATP:pyruvate 2-O-phosphotransferase (EC 2.7.1.40), encoded by CP102272_1_4702. KEGG R01138; MetaNetX MNXR97145.
- D-Glucose + dATP => H+ + D-glucose-6-phosphate + dADP in the cytosol. dATP:D-glucose 6-phosphotransferase (EC 2.7.1.1, 2.7.1.2), encoded by CP102272_1_447. KEGG R01139; MetaNetX MNXR105325.
- D-Fructose + dATP => H+ + D-fructose-6-phosphate + dADP in the cytosol. dATP:D-fructose 6-phosphotransferase (EC 2.7.1.1, 2.7.1.2), encoded by CP102272_1_447. KEGG R01140; MetaNetX MNXR106836.
- dATP + D-Mannose => H+ + D-mannose-6-phosphate + dADP in the cytosol. dATP:D-mannose 6-phosphotransferase (EC 2.7.1.1, 2.7.1.2), encoded by CP102272_1_447. KEGG R01330; MetaNetX MNXR105329.
- dATP + GLUM => H+ + D-Glucosamine phosphate + dADP in the cytosol. dATP:D-glucosamine 6-phosphotransferase (EC 2.7.1.1, 2.7.1.2), encoded by CP102272_1_447. KEGG R01965; MetaNetX MNXR105331.
- dATP + D-Hexose => dADP + D-Hexose 6-phosphate in the cytosol. dATP:D-hexose 6-phosphotransferase (EC 2.7.1.1, 2.7.1.2), encoded by CP102272_1_447. KEGG R02850; MetaNetX MNXR107775.
- Sorbitol + dATP => H+ + dADP + Sorbitol 6-phosphate in the cytosol. dATP:D-hexose 6-phosphotransferase (EC 2.7.1.1, 2.7.1.2), encoded by CP102272_1_447. KEGG R02868; MetaNetX MNXR107789.
- dATP + ALPHA-D-GLUCOSE => H+ + dADP + 6-O-phosphonato-alpha-D-glucopyranose in the cytosol. dATP:D-glucose 6-phosphotransferase (EC 2.7.1.1, 2.7.1.2), encoded by CP102272_1_447.
- beta-D-Glucose + dATP => H+ + dADP + beta-D-Glucose 6-phosphate in the cytosol. dATP:D-glucose 6-phosphotransferase (EC 2.7.1.1, 2.7.1.2), encoded by CP102272_1_447.
- D-Fructose + dATP => H+ + dADP + 6-O-phosphonato-beta-D-fructofuranose in the cytosol. dATP:D-fructose 6-phosphotransferase (EC 2.7.1.1, 2.7.1.2), encoded by CP102272_1_447.
- dATP + ALPHA-D-MANNOSE => H+ + D-mannose-6-phosphate + dADP in the cytosol. dATP:D-mannose 6-phosphotransferase (EC 2.7.1.1, 2.7.1.2), encoded by CP102272_1_447.
- dATP + beta-D-Mannose => H+ + D-mannose-6-phosphate + dADP in the cytosol. dATP:D-mannose 6-phosphotransferase (EC 2.7.1.1, 2.7.1.2), encoded by CP102272_1_447.
- dATP + beta-D-Glucosamine => H+ + D-Glucosamine phosphate + dADP in the cytosol. dATP:D-glucosamine 6-phosphotransferase (EC 2.7.1.1, 2.7.1.2), encoded by CP102272_1_447.
- H+ + Phosphoenolpyruvate + dGDP => Pyruvate + dGTP in the cytosol. dGTP:pyruvate 2-O-phosphotransferase (EC 2.7.1.40), encoded by CP102272_1_4702. KEGG R01858; MetaNetX MNXR95613.
- H+ + Phosphoenolpyruvate + NDP => Pyruvate + NTP in the cytosol. NTP:pyruvate O2-phosphotransferase (EC 2.7.1.40), encoded by CP102272_1_4702. KEGG R02320; MetaNetX MNXR107441.
- ATP + D-Fructose => H+ + ADP + D-fructose-6-phosphate in the cytosol. ATP:D-fructose 6-phosphotransferase (EC 2.7.1.4), encoded by CP102272_1_447. KEGG R00760; MetaNetX MNXR106668.
- ATP + D-Mannose => H+ + ADP + D-mannose-6-phosphate in the cytosol. ATP:D-mannose 6-phosphotransferase (EC 2.7.1.1, 2.7.1.2), encoded by CP102272_1_447. KEGG R01326; MetaNetX MNXR95795.
- ATP + Propionate <=> ADP + Propionyl phosphate in the cytosol. ATP:propanoate phosphotransferase (EC 2.7.2.15, 2.7.2.1), encoded by CP102272_1_2042 or CP102272_1_3033. KEGG R01353; MetaNetX MNXR106946.
- 2-Phospho-D-glycerate <=> 3-Phosphoglycerate in the cytosol. 2-Phospho-D-glycerate 2,3-phosphomutase (EC 5.4.2.12), encoded by CP102272_1_4013. KEGG R01518; MetaNetX MNXR102547.
- beta-D-Glucose + ATP => H+ + ADP + beta-D-Glucose 6-phosphate in the cytosol. ATP:beta-D-glucose 6-phosphotransferase (EC 2.7.1.1, 2.7.1.2), encoded by CP102272_1_447. KEGG R01600; MetaNetX MNXR107081.
- ATP + GLUM => H+ + ADP + D-Glucosamine phosphate in the cytosol. ATP:D-glucosamine 6-phosphotransferase (EC 2.7.1.1, 2.7.1.2), encoded by CP102272_1_447. KEGG R01961; MetaNetX MNXR100613.
- ATP + D-Hexose => ADP + D-Hexose 6-phosphate in the cytosol. ATP:D-hexose 6-phosphotransferase (EC 2.7.1.1, 2.7.1.2), encoded by CP102272_1_447. KEGG R02848; MetaNetX MNXR107773.
- ATP + Sorbitol => H+ + ADP + Sorbitol 6-phosphate in the cytosol. ATP:D-hexose 6-phosphotransferase (EC 2.7.1.1, 2.7.1.2), encoded by CP102272_1_447. KEGG R02865; MetaNetX MNXR107786.
- NAD + 3-Mercaptolactate <=> H+ + NADH + Mercaptopyruvate in the cytosol. 3-Mercaptolactate:NAD+ oxidoreductase (EC 1.1.1.27), encoded by CP102272_1_4260. KEGG R03104; MetaNetX MNXR107949.
- 3-Phospho-D-erythronate <=> H2O + Phosphoenol-4-deoxy-3-tetrulosonate in the cytosol. 3-Phospho-D-erythronate hydro-lyase (EC 4.2.1.11), encoded by CP102272_1_1872. KEGG R04206; MetaNetX MNXR108733.
- ATP + D-Fructose => H+ + ADP + 6-O-phosphonato-beta-D-fructofuranose in the cytosol. ATP:D-fructose 6-phosphotransferase (EC 2.7.1.4), encoded by CP102272_1_447.
- ATP + ALPHA-D-MANNOSE => H+ + ADP + D-mannose-6-phosphate in the cytosol. ATP:D-mannose 6-phosphotransferase (EC 2.7.1.1, 2.7.1.2), encoded by CP102272_1_447.
- ATP + beta-D-Mannose => H+ + ADP + D-mannose-6-phosphate in the cytosol. ATP:D-mannose 6-phosphotransferase (EC 2.7.1.1, 2.7.1.2), encoded by CP102272_1_447.
- ATP + ALPHA-D-GLUCOSE => H+ + ADP + 6-O-phosphonato-alpha-D-glucopyranose in the cytosol. ATP:alpha-D-glucose 6-phosphotransferase (EC 2.7.1.1, 2.7.1.2), encoded by CP102272_1_447.
- ATP + beta-D-Glucosamine => H+ + ADP + D-Glucosamine phosphate in the cytosol. ATP:D-glucosamine 6-phosphotransferase (EC 2.7.1.1, 2.7.1.2), encoded by CP102272_1_447.
- ATP + FRUCTOSE => H+ + ADP + 6-O-phosphonato-beta-D-fructofuranose in the cytosol. ATP:D-fructose 6-phosphotransferase (EC 2.7.1.4), encoded by CP102272_1_447.